L-aspartate degradation II (aerobic) in an organism or community that the file does not name
Subsystem of SRR22360817_bin.27 (ParkinsonLab/Chicken_microbiome), a genome-scale metabolic model of an organism or community that the file does not name. It holds 3 reactions and 1 gene.

1. L-Glutamate:ammonia ligase (ADP-forming) (rxn00187_c0), EC 6.3.1.2
   ATP + L-Glutamate + NH3 → Phosphate + H+ + ADP + L-Glutamine  (cytosol)
   Genes: k141_82914_3884_2715

2. glutamine synthetase, putative (rxn31278_c0), EC 6.3.1.2
   ATP + NH3 + Undecaprenyl-diphospho-N-acetylmuramoyl-(N-acetylglucosamine)-L-alanyl-D-glutamyl-L-lysyl-D-alanyl-D-alanine → Phosphate + H+ + ADP + Undecaprenyl-diphospho-N-acetylmuramoyl-(N-acetylglucosamine)-L-alanyl-D-glutaminyl-L-lysyl-D-alanyl-D-alanine  (cytosol)
   Genes: k141_82914_3884_2715

3. glutamine synthetase, putative (rxn31279_c0), EC 6.3.1.2
   ATP + NH3 + Undecaprenyl-diphospho-N-acetylmuramoyl--N-acetylglucosamine-L-ala-D-glu-meso-2-6-diaminopimeloyl-D-ala-D-ala → Phosphate + H+ + ADP + Undecaprenyl-diphospho-N-acetylmuramoyl-(N-acetylglucosamine)-L-alanyl-D-glutaminyl-meso-2,6-diaminopimeloyl-D-alanyl-D-alanine  (cytosol)
   Genes: k141_82914_3884_2715